Starch and sucrose metabolism in Ligilactobacillus agilis
Subsystem of Lactobacillus agilis strain UMNLA5 (Tjmoutinho/Lactobacillus), a genome-scale metabolic model of Ligilactobacillus agilis. It holds 9 reactions and 9 genes.
The model file names no subsystems; reactions are grouped by the subsystem or pathway that their identifiers have in BiGG, VMH, KEGG or MetaCyc, so a group may be only a fragment of its pathway.

1. alpha,alpha-Trehalose:orthophosphate beta-D-glucosyltransferase, EC 2.4.1.64
   Phosphate + TRHL ⇌ D-Glucose + beta-D-Glucose 1-phosphate  (cytosol)
   Genes: 1601_._10_._peg_._319

2. Maltose:phosphate 1-beta-D-glucosyltransferase, EC 2.4.1.8
   Phosphate + Maltose ⇌ D-Glucose + beta-D-Glucose 1-phosphate  (cytosol)
   Genes: 1601_._10_._peg_._319

3. alpha,alpha-Trehalose-6-phosphate phosphoglucohydrolase, EC 3.2.1.122, 3.2.1.93
   H2O + Trehalose 6-phosphate ⇌ D-Glucose + D-glucose-6-phosphate  (cytosol)
   Genes: 1601_._10_._peg_._1321 or 1601_._10_._peg_._1619

4. Maltodextrin glucosidase (maltotriose), EC 2.4.1.8, 3.2.1.20
   H2O + Amylotriose ⇌ D-Glucose + Maltose  (cytosol)
   Genes: 1601_._10_._peg_._316

5. maltose glucohydrolase, EC 3.2.1.20
   H2O + Maltose → 2 D-Glucose  (cytosol)
   Genes: 1601_._10_._peg_._316

6. beta-D-Glucose 1-phosphate 1,6-phosphomutase, EC 5.4.2.6
   beta-D-Glucose 1-phosphate ⇌ beta-D-Glucose 6-phosphate  (cytosol)
   Genes: 1601_._10_._peg_._318 or 1601_._10_._peg_._318

7. sucrose:phosphate alpha-D-glucosyltransferase, EC 2.4.1.7
   Phosphate + Sucrose ⇌ D-Fructose + Glucose-1-phosphate  (cytosol)
   Genes: 1601_._10_._peg_._1894

8. ATP:alpha-D-glucose-1-phosphate adenylyltransferase, EC 2.7.7.27
   ATP + Glucose-1-phosphate ⇌ PPi + ADPglucose  (cytosol)
   Genes: 1601_._10_._peg_._469 and 1601_._10_._peg_._470

9. 3-phospho-D-glyceroyl-phosphate:alpha-D-glucose-1-phosphate 6-phosphotransferase, EC 2.7.1.106
   H+ + Glucose-1-phosphate + 1,3-Bisphospho-D-glycerate ⇌ 3-Phosphoglycerate + alpha-D-glucose-1,6-biphosphate  (cytosol)
   Genes: 1601_._10_._peg_._1496

Genes: 1601_._10_._peg_._316, 1601_._10_._peg_._469, 1601_._10_._peg_._470, 1601_._10_._peg_._319, 1601_._10_._peg_._1496, 1601_._10_._peg_._318, 1601_._10_._peg_._1321, 1601_._10_._peg_._1619, 1601_._10_._peg_._1894